Exchange and demand reactions in an organism or community that the file does not name
Subsystem of SRR9274929.asm1 (Gibbons-Lab/2021_microbiome_course_data), a genome-scale metabolic model of an organism or community that the file does not name. It holds 241 reactions.

Boundary reactions, cytosol, leaves the system: 2-Octaprenyl-6-hydroxyphenol; P-Cresol; Lipoate (protein bound).

Boundary reactions, extracellular space, both ways: (S)-Propane-1,2-diol; 1,4-alpha-D-glucan; 1,5-Diaminopentane; 2,5-diketo-D-gluconate; 2-Aminoethylphosphonate; 2-Dehydro-D-gluconate; N 2 methyl 3 5 dinitrophenyl 4 methyl 3 5 dinitroaniline; 2 methylpropanoic acid; 2-Phosphoglycolate; N N bis 3 5 dinitrotolyl amine; 3 methylbutanoic acid; 3-Oxoadipate; 4-Aminobutanoate; 4-Amino-5-hydroxymethyl-2-methylpyrimidine; 4-Hydroxy-benzyl alcohol; 4-Hydroxybenzoate; Trans 4 Hydroxy L proline; 5'-deoxyribose; L-alanine-L-glutamate; Alpha L Arabinan; L-Cysteate; 3 hydroxy 5Z 8Z tetradecedienic acid; D-Arabitol; L Arabinitol; Acetate; Acetoacetate; Acetaldehyde; N-Acetyl-D-glucosamine; N-Acetyl-D-mannosamine; N-Acetylneuraminate; R Acetoin; Acetamide; Adenine; 2-Oxoglutarate; Beta-Alanine; Ala L asp L; Ala L glu L; D-Alanine; L-Alanine; N-Acetyl-D-glucosamine(anhydrous)N-Acetylmuramic acid; L-Arabinose; Alpha-L-Arabinan (3 subunits); Arbutin 6-phosphate; Arbutin; L-Arginine; L-Ascorbate; L-Asparagine; Arsenite; L-Aspartate; Beta Alaninamide; Biotin; Benzoate; Benzyl alcohol; Calcium; Cellobiose; Cys Gly; Choline; Choline sulfate; Chsterol c; N,N'-diacetylchitobiose; Citrate; Chloride; CO2; Carbon monoxide; Coenzyme A; Co2+; Creatine cytosol; L-Carnitine; Creatinine; Cytosine; Copper; L-Cysteine; Decanoate (n-C10:0); Dextrin; 4,5-dihydroxy-2,3-pentanedione; Deoxyribose; 1-deoxy-D-xylulose; Enterochelin; Ethanolamine; Fe2+; Iron (Fe3+); Fe(III)dicitrate; Ferrypyoverdine P putida KT2440 specific; Fe-enterobactin; Folate; D-Fructose; L-fuculose; Fumarate; Sn-Glycero-3-phosphocholine; Sn-Glycero-3-phosphoethanolamine; Glycerophosphoglycerol; Sn-Glycero-3-phospho-1-inositol; Glycerophosphoserine; Beta D-Galactose; D-Galactose; Galactomannan(n=4 repeat units mannose, alpha-1,4 man); Galactomannan(n=6 repeat units mannose, alpha-1,4 man); Galactitol; D-Glucosamine; Glycolaldehyde; D-Glucose; Alpha D-glucose; D-Glucarate; D-Glucuronate; L-Glutamine; L-Glutamate; Beta-1,3/1,4-glucan (Barley, n=4, Glc beta1->3,4 Glc); Beta-1,3/1,4-glucan (Barley, n=6, Glc beta1->3,4 Glc); Glutarate; Gly asn L; Gly asp L; Glycine; Gly glu L; Gly pro L C7H12N2O3; D-Glyceraldehyde; Glycine betaine; Glycerol 3-phosphate; Glycerol; Glycolate; Oxidized glutathione; Reduced glutathione; Guanine; H2O; Hydrogen sulfide; H+; Bicarbonate; Hexanesulfonate; 3-[(3aS,4S,5R,7aS)-5-hydroxy-7a-methyl-1-oxo-octahydro-1H-indene-4-carboxylate; L-Histidine; L-Homoserine; Hexanoate (n-C6:0); Hypoxanthine; Isobutanol; Isocitrate; Indole 3 acetaldehyde; L-Isoleucine; Indole 3 acetate; Myo-Inositol; Iron bound extracellular staphyloferrin A; Iron bound extracellular staphyloferrin B; Potassium; L-Lactate; Lactose; L-Leucine; Lipoate; Laminaribiose; L-Lysine; D-Malate; L-Malate; Maltose.

Boundary reactions, extracellular space, both ways: Maltoheptaose; Maltohexaose; Maltotriose; Maltotetraose; D-Mannose; Mannobiose (beta-1,4); Mannotriose (beta-1,4); Melibiose; Methanol; Met L ala L C8H16N2O3S; D-Methionine; L-Methionine; L methionine R oxide; L Methionine S oxide; L-methionine-R-sulfoxide; L-Methionine Sulfoxide; Magnesium; S-Methyl-L-methionine; Manganese; D-Mannitol 1-phosphate; D-Mannitol; Molybdate; Methanesulfonate; Ammonium; Nitrite; Nitrate; O2; Octanoate (n-C8:0); Ornithine; Oxalate; Phenylethyl alcohol; Phenethylamine; L-Phenylalanine; Protoheme; Phosphate; Propionate (n-C3:0); Propanoyl phosphate; Diphosphate; L-Proline; Proline-histidine-glutamine tripeptide; Putrescine; Pyoverdine P putida specific; Quinate; Raffinose; Ribitol; D-Ribose; Riboflavin C17H20N4O6; L-Rhamnose; Sulfur; Salmochelin-S4; Salmochelin-S4-Fe-III; D-Sorbitol; Selenate; D-Serine; L-Serine; Serine-glutamine-glycine tripeptide; Shikimate; Selenite; Sulfite; Sulfate; Spermidine; Staphyloferrin A; Staphyloferrin B; Succinate; Sucrose; L-tartrate; Taurine; Tetrathionate; Thiamin; L-Threonine; Thymine; 2 4 6 Trinitrotoluene; Trehalose; L-Tryptophan; Thiosulfate; L-Tyrosine; Undecaprenyl diphosphate; Undecaprenyl phosphate; Uracil; Urate; Urea; L-Valine; Xanthine; Xylotriose; D-Xylose; Xylan (4 backbone units, 1 glcur side chain); Xylobiose; Zinc.